A KEGG organism pathway
Organism: Kluyveromyces marxianus (Eukaryotes > Fungi > Ascomycetes > Saccharomycetes) (part 8 of 8)
The steps and any description are KEGG's general ones. This genome's genes are matched to them by orthology.

## Further reactions
- O-Acetyl-L-homoserine <=> L-Homoserine. Acetyl-CoA + L-Homoserine <=> CoA + O-Acetyl-L-homoserine (R01776, EC 2.3.1.31). Catalysed by homoserine O-acetyltransferase/O-succinyltransferase: MET2.
- D-Glucosamine <=> D-Glucosamine 6-phosphate. ATP + D-Glucosamine <=> ADP + D-Glucosamine 6-phosphate (R01961, EC 2.7.1.1). Catalysed by hexokinase: GLK1, RAG5.
- O-Acetyl-L-homoserine <=> L-Homocysteine. O-Acetyl-L-homoserine + Thiosulfate + Thioredoxin + H+ <=> L-Homocysteine + Sulfite + Thioredoxin disulfide + Acetate (R02026). Catalysed by cystathionine gamma-synthase: STR2.
- Imidazole-4-acetaldehyde <=> Imidazole-4-acetate. Imidazole-4-acetaldehyde + NAD+ + H2O <=> Imidazole-4-acetate + NADH + H+ (R04065, EC 1.2.1.3). Catalysed by aldehyde dehydrogenase (NAD+): ALD6, aldA, ALD2, HFD1, ALD5, ALD4.
- 5alpha-Pregnane-3,20-dione <=> Progesterone. 5alpha-Pregnane-3,20-dione + NADP+ <=> Progesterone + NADPH + H+ (R02208, EC 1.3.1.22). Catalysed by 3-oxo-5-alpha-steroid 4-dehydrogenase 3 / polyprenol reductase: DFG10.
- (S)-Lactaldehyde <=> Methylglyoxal. (S)-Lactaldehyde + NADP+ <=> Methylglyoxal + NADPH + H+ (R02260, EC 1.1.1.283). Catalysed by NADPH-dependent methylglyoxal reductase: ARI1 (KLMA_30018), KLMA_40628, GRE2 (KLMA_60425), KLMA_80004, KLMA_80060.
- Arachidonate <=> Phosphatidylcholine. Phosphatidylcholine + H2O <=> 1-Acyl-sn-glycero-3-phosphocholine + Arachidonate (R01317, EC 3.1.1.4). Catalysed by TAG lipase / steryl ester hydrolase / phospholipase A2 / LPA acyltransferase: TGL4.
- Nicotinamide-beta-riboside <=> Nicotinamide. Nicotinamide-beta-riboside + Orthophosphate <=> Nicotinamide + alpha-D-Ribose 1-phosphate (R02294, EC 2.4.2.1). Catalysed by purine-nucleoside phosphorylase: PNP1.
- Nicotinamide-beta-riboside <=> Nicotinamide D-ribonucleotide. Nicotinamide D-ribonucleotide + H2O <=> Nicotinamide-beta-riboside + Orthophosphate (R02323, EC 3.1.3.-). Catalysed by IMP and pyridine-specific 5'-nucleotidase: ISN1; pyrimidine and pyridine-specific 5'-nucleotidase: SDT1.
- Nicotinamide D-ribonucleotide <=> NAD+. NAD+ + H2O <=> AMP + Nicotinamide D-ribonucleotide (R00103, EC 3.6.1.22). Catalysed by NAD+ diphosphatase: NPY1.
- Nicotinamide D-ribonucleotide <=> NAD+. ATP + Nicotinamide D-ribonucleotide <=> Diphosphate + NAD+ (R00137, EC 2.7.7.1, 2.7.7.18). Catalysed by nicotinamide mononucleotide adenylyltransferase: NMA1.
- Nicotinamide-beta-riboside <=> Nicotinamide D-ribonucleotide. ATP + Nicotinamide-beta-riboside <=> ADP + Nicotinamide D-ribonucleotide (R02324, EC 2.7.1.22). Catalysed by nicotinamide/nicotinate riboside kinase: NRK1.
- Deoxycytidine <=> Deoxyuridine. Deoxycytidine + H2O <=> Deoxyuridine + Ammonia (R02485, EC 3.5.4.5). Catalysed by cytidine deaminase: CDD1.
- Deoxyuridine <=> dUMP. dUMP + H2O <=> Deoxyuridine + Orthophosphate (R02102, EC 3.1.3.89). Catalysed by 5'-deoxynucleotidase: KLMA_20404.
- Deoxyuridine <=> Uracil. Deoxyuridine + Orthophosphate <=> Uracil + 2-Deoxy-D-ribose 1-phosphate (R02484, EC 2.4.2.1). Catalysed by purine-nucleoside phosphorylase: PNP1.
- (R)-S-Lactoylglutathione <=> Methylglyoxal. (R)-S-Lactoylglutathione <=> Glutathione + Methylglyoxal (R02530, EC 4.4.1.5). Catalysed by lactoylglutathione lyase: GLO1 (KLMA_60462).
- N-Trimethyl-2-aminoethylphosphonate <=> CMP-N-trimethyl-2-aminoethylphosphonate. CTP + N-Trimethyl-2-aminoethylphosphonate <=> Diphosphate + CMP-N-trimethyl-2-aminoethylphosphonate (R02590, EC 2.7.7.15). Catalysed by choline-phosphate cytidylyltransferase: PCT1.
- CMP-N-trimethyl-2-aminoethylphosphonate <=> Diacylglyceryl-N-trimethyl-2-aminoethylphosphonate. CMP-N-trimethyl-2-aminoethylphosphonate + 1,2-Diacyl-sn-glycerol <=> CMP + Diacylglyceryl-N-trimethyl-2-aminoethylphosphonate (R04922, EC 2.7.8.2). Catalysed by diacylglycerol cholinephosphotransferase: CPT1.
- beta-D-Fructose 6-phosphate <=> alpha-D-Glucose 6-phosphate. alpha-D-Glucose 6-phosphate <=> beta-D-Fructose 6-phosphate (R02740, EC 5.3.1.9). Catalysed by glucose-6-phosphate isomerase: RAG2.
- 2-Deoxy-D-ribose 5-phosphate <=> Deoxyribose. 2-Deoxy-D-ribose 5-phosphate + ADP <=> Deoxyribose + ATP (R02750, EC 2.7.1.15). Catalysed by ribokinase: RBK1.
- (3R)-3-Hydroxyacyl-[acyl-carrier protein] <=> trans-2,3-Dehydroacyl-[acyl-carrier protein]. (3R)-3-Hydroxyacyl-[acyl-carrier protein] <=> trans-2,3-Dehydroacyl-[acyl-carrier protein] + H2O (R10208, EC 4.2.1.-). Catalysed by 3-hydroxyacyl-thioester dehydratase, fungi type: HTD2.
- XTP <=> Xanthosine 5'-phosphate. XTP + H2O <=> Xanthosine 5'-phosphate + Diphosphate (R02720, EC 3.6.1.66). Catalysed by XTP/dITP diphosphohydrolase: HAM1.
- Pantetheine <=> Pantetheine 4'-phosphate. ATP + Pantetheine <=> ADP + Pantetheine 4'-phosphate (R02971, EC 2.7.1.33). Catalysed by type II pantothenate kinase: CAB1.
- Leukotriene B4 <=> Leukotriene A4. Leukotriene A4 + H2O <=> Leukotriene B4 (R03057, EC 3.3.2.6). Catalysed by leukotriene-A4 hydrolase: KLMA_80149.
- O-Acetyl-L-homoserine <=> L-Cystathionine. O-Acetyl-L-homoserine + L-Cysteine <=> L-Cystathionine + Acetate (R03217, EC 2.5.1.48). Catalysed by cystathionine gamma-synthase: STR2.
- 4-Trimethylammoniobutanal <=> 4-Trimethylammoniobutanoate. 4-Trimethylammoniobutanal + NAD+ + H2O <=> 4-Trimethylammoniobutanoate + NADH + H+ (R03283, EC 1.2.1.3). Catalysed by aldehyde dehydrogenase (NAD+): ALD6, aldA, ALD2, HFD1, ALD5, ALD4.
- Pseudouridine <=> Pseudouridine 5'-phosphate. ATP + Pseudouridine <=> ADP + Pseudouridine 5'-phosphate (R03315, EC 2.7.1.83). Catalysed by pseudouridylate synthase / pseudouridine kinase: KLMA_40496.
- N6,N6,N6-Trimethyl-L-lysine <=> (3S)-3-Hydroxy-N6,N6,N6-trimethyl-L-lysine. N6,N6,N6-Trimethyl-L-lysine + 2-Oxoglutarate + Oxygen <=> (3S)-3-Hydroxy-N6,N6,N6-trimethyl-L-lysine + Succinate + CO2 (R03451, EC 1.14.11.8). Catalysed by trimethyllysine dioxygenase: KLMA_10537.
- 2-Hydroxyglutarate <=> 2-Oxoglutarate. 2-Hydroxyglutarate + FAD <=> 2-Oxoglutarate + FADH2 (R03534, EC 1.1.99.2). Catalysed by 2-hydroxyglutarate dehydrogenase: KLMA_60011.
- Carbamate <=> Carbamoyl phosphate. ATP + Carbamate <=> ADP + Carbamoyl phosphate (R01395, EC 6.3.5.5). Catalysed by carbamoyl-phosphate synthase large subunit: CPA2; carbamoyl-phosphate synthase small subunit: CPA1; carbamoyl-phosphate synthase / aspartate carbamoyltransferase: URA2.
- Linoleate <=> Phosphatidylcholine. Phosphatidylcholine + H2O <=> 1-Acyl-sn-glycero-3-phosphocholine + Linoleate (R07064, EC 3.1.1.4). Catalysed by TAG lipase / steryl ester hydrolase / phospholipase A2 / LPA acyltransferase: TGL4.
- Glutaminyl-tRNA <=> L-Glutamine. ATP + L-Glutamine + tRNA(Gln) <=> AMP + Diphosphate + Glutaminyl-tRNA (R03652, EC 6.1.1.18). Catalysed by glutaminyl-tRNA synthetase: GLN4 (KLMA_40191).
- Aminoacetone <=> Methylglyoxal. Aminoacetone + H2O + Oxygen <=> Methylglyoxal + Ammonia + Hydrogen peroxide (R02529, EC 1.4.3.21). Catalysed by primary-amine oxidase: AO-I.
- Phylloquinone <=> Phylloquinol. Phylloquinone + NADH + H+ <=> Phylloquinol + NAD+ (R03816, EC 1.6.5.2). Catalysed by NAD(P)H dehydrogenase (quinone): YCP4, PST2.
- Tryparedoxin <=> Tryparedoxin disulfide. 2'-Deoxyribonucleoside diphosphate + Tryparedoxin disulfide + H2O <=> Ribonucleoside diphosphate + Tryparedoxin (R08363, EC 1.17.4.1). Catalysed by ribonucleoside-diphosphate reductase subunit M1: RNR1; ribonucleoside-diphosphate reductase subunit M2: RNR2.
- Protein lysine <=> Protein N6-methyl-L-lysine. Protein lysine + S-Adenosyl-L-methionine <=> Protein N6-methyl-L-lysine + S-Adenosyl-L-homocysteine (R03875, EC 2.1.1.354, 2.1.1.359, 2.1.1.360, 2.1.1.59). Catalysed by [histone H3]-lysine4 N-trimethyltransferase SETD1: SET1 (KLMA_60252); [histone H3]-lysine79 N-trimethyltransferase: DOT1 (KLMA_40588); [cytochrome c]-lysine N-methyltransferase: CTM1 (KLMA_20447); [histone H3]-lysine36 N-trimethyltransferase: SET2 (KLMA_10383).
- Protein N6-methyl-L-lysine <=> Protein N6,N6-dimethyl-L-lysine. S-Adenosyl-L-methionine + Protein N6-methyl-L-lysine <=> S-Adenosyl-L-homocysteine + Protein N6,N6-dimethyl-L-lysine (R04866, EC 2.1.1.354, 2.1.1.359, 2.1.1.360, 2.1.1.59). Catalysed by [histone H3]-lysine4 N-trimethyltransferase SETD1: SET1; [histone H3]-lysine79 N-trimethyltransferase: DOT1; [cytochrome c]-lysine N-methyltransferase: CTM1; [histone H3]-lysine36 N-trimethyltransferase: SET2.
- Protein N6,N6-dimethyl-L-lysine <=> Protein N6,N6,N6-trimethyl-L-lysine. S-Adenosyl-L-methionine + Protein N6,N6-dimethyl-L-lysine <=> S-Adenosyl-L-homocysteine + Protein N6,N6,N6-trimethyl-L-lysine (R04867, EC 2.1.1.354, 2.1.1.359, 2.1.1.360, 2.1.1.59). Catalysed by [histone H3]-lysine4 N-trimethyltransferase SETD1: SET1; [histone H3]-lysine79 N-trimethyltransferase: DOT1; [cytochrome c]-lysine N-methyltransferase: CTM1; [histone H3]-lysine36 N-trimethyltransferase: SET2.
- Glutaminyl-tRNA <=> L-Glutamyl-tRNA(Gln). Glutaminyl-tRNA + L-Glutamate + Orthophosphate + ADP <=> L-Glutamyl-tRNA(Gln) + L-Glutamine + ATP + H2O (R03905, EC 6.3.5.7). Catalysed by aspartyl-tRNA(Asn)/glutamyl-tRNA(Gln) amidotransferase subunit A: HER2 (KLMA_10493); aspartyl-tRNA(Asn)/glutamyl-tRNA(Gln) amidotransferase subunit B: PET112 (KLMA_80375); glutamyl-tRNA(Gln) amidotransferase subunit F: GTF1 (KLMA_50444).
- 2-Methylbut-2-enoyl-CoA <=> (S)-2-Methylbutanoyl-CoA. (S)-2-Methylbutanoyl-CoA + Acceptor <=> 2-Methylbut-2-enoyl-CoA + Reduced acceptor (R03172, EC 1.3.8.7). Catalysed by acyl-CoA dehydrogenase: ACAD11.
- 2-Aminoethylphosphonate <=> CMP-2-aminoethylphosphonate. CTP + 2-Aminoethylphosphonate <=> Diphosphate + CMP-2-aminoethylphosphonate (R04247, EC 2.7.7.14). Catalysed by ethanolamine-phosphate cytidylyltransferase: ECT1.
- O-1-Alk-1-enyl-2-acyl-sn-glycero-3-phosphoethanolamine <=> 2-Acyl-1-(1-alkenyl)-sn-glycero-3-phosphate. O-1-Alk-1-enyl-2-acyl-sn-glycero-3-phosphoethanolamine + H2O <=> 2-Acyl-1-(1-alkenyl)-sn-glycero-3-phosphate + Ethanolamine (R07385, EC 3.1.4.4). Catalysed by phospholipase D1/2: SPO14.
- Phosphatidylinositol-3,4,5-trisphosphate <=> 1-Phosphatidyl-D-myo-inositol 4,5-bisphosphate. Phosphatidylinositol-3,4,5-trisphosphate + H2O <=> 1-Phosphatidyl-D-myo-inositol 4,5-bisphosphate + Orthophosphate (R04513, EC 3.1.3.67). Catalysed by phosphatidylinositol-3,4,5-trisphosphate 3-phosphatase and dual-specificity protein phosphatase PTEN: TEP1.
- 5-Hydroxyindoleacetaldehyde <=> 5-Hydroxyindoleacetate. 5-Hydroxyindoleacetaldehyde + NAD+ + H2O <=> 5-Hydroxyindoleacetate + H+ + NADH (R04903, EC 1.2.1.3). Catalysed by aldehyde dehydrogenase (NAD+): ALD6, aldA, ALD2, HFD1, ALD5, ALD4.
- Se-Methyl-L-selenocysteine <=> Methaneselenol. Se-Methyl-L-selenocysteine + H2O <=> Pyruvate + Ammonia + Methaneselenol (R09366, EC 4.4.1.1). Catalysed by cystathionine gamma-lyase: CYS3.
- L-Selenocysteine <=> L-Selenocystathionine. O-Phosphorylhomoserine + L-Selenocysteine <=> L-Selenocystathionine + Orthophosphate (R04944, EC 2.5.1.48). Catalysed by cystathionine gamma-synthase: STR2.
- L-Selenocystathionine <=> Selenohomocysteine. L-Selenocystathionine + H2O <=> Selenohomocysteine + Ammonia + Pyruvate (R04941, EC 4.4.1.13). Catalysed by cysteine-S-conjugate beta-lyase: STR3.
- Selenohomocysteine <=> L-Selenomethionine. Selenohomocysteine + 5-Methyltetrahydropteroyltri-L-glutamate <=> L-Selenomethionine + Tetrahydropteroyltri-L-glutamate (R09365, EC 2.1.1.14). Catalysed by 5-methyltetrahydropteroyltriglutamate--homocysteine methyltransferase: MET6.
- L-Selenomethionine <=> Methaneselenol. L-Selenomethionine + H2O <=> Methaneselenol + Ammonia + 2-Oxobutanoate (R04770, EC 4.4.1.1). Catalysed by cystathionine gamma-lyase: CYS3.
- L-Selenomethionine <=> Selenomethionyl-tRNA(Met). ATP + L-Selenomethionine + tRNA(Met) <=> AMP + Diphosphate + Selenomethionyl-tRNA(Met) (R04773, EC 6.1.1.10). Catalysed by methionyl-tRNA synthetase: MES1 (KLMA_10483), MSM1 (KLMA_30196).
- L-Selenocysteine <=> L-Selenocystathionine. O-Succinyl-L-homoserine + L-Selenocysteine <=> L-Selenocystathionine + Succinate (R04946, EC 2.5.1.48). Catalysed by cystathionine gamma-synthase: STR2.
- trans-3-Chloroacrylic acid <=> trans-3-Chloroallyl aldehyde. trans-3-Chloroallyl aldehyde + H2O <=> trans-3-Chloroacrylic acid + 2 H+ (R05237, EC 1.2.1.3). Catalysed by aldehyde dehydrogenase (NAD+): ALD6, aldA, ALD2, HFD1, ALD5, ALD4.
- trans-3-Chloroallyl aldehyde <=> trans-3-Chloro-2-propene-1-ol. trans-3-Chloro-2-propene-1-ol + NAD+ <=> trans-3-Chloroallyl aldehyde + NADH + H+ (R05233, EC 1.1.1.1). Catalysed by S-(hydroxymethyl)glutathione dehydrogenase / alcohol dehydrogenase: SFA1; alcohol dehydrogenase, propanol-preferring: ADH4b, ADH1, ADH2, ADH3; alcohol dehydrogenase: ADH4a.
- cis-3-Chloroacrylic acid <=> cis-3-Chloroallyl aldehyde. cis-3-Chloroallyl aldehyde + H2O <=> cis-3-Chloroacrylic acid + 2 H+ (R05238, EC 1.2.1.3). Catalysed by aldehyde dehydrogenase (NAD+): ALD6, aldA, ALD2, HFD1, ALD5, ALD4.
- cis-3-Chloroallyl aldehyde <=> cis-3-Chloro-2-propene-1-ol. cis-3-Chloro-2-propene-1-ol + NAD+ <=> cis-3-Chloroallyl aldehyde + NADH + H+ (R05234, EC 1.1.1.1). Catalysed by S-(hydroxymethyl)glutathione dehydrogenase / alcohol dehydrogenase: SFA1; alcohol dehydrogenase, propanol-preferring: ADH4b, ADH1, ADH2, ADH3; alcohol dehydrogenase: ADH4a.
- Chloroacetic acid <=> Chloroacetaldehyde. Chloroacetaldehyde + NAD+ + H2O <=> Chloroacetic acid + NADH + H+ (R05286, EC 1.2.1.3). Catalysed by aldehyde dehydrogenase (NAD+): ALD6, aldA, ALD2, HFD1, ALD5, ALD4.
- 1-Phosphatidyl-1D-myo-inositol 3,5-bisphosphate <=> 1-Phosphatidyl-1D-myo-inositol 3-phosphate. ATP + 1-Phosphatidyl-1D-myo-inositol 3-phosphate <=> ADP + 1-Phosphatidyl-1D-myo-inositol 3,5-bisphosphate (R05802, EC 2.7.1.150). Catalysed by 1-phosphatidylinositol-3-phosphate 5-kinase: FAB1 (KLMA_20473).
- L-Allothreonine <=> Glycine. L-Allothreonine <=> Glycine + Acetaldehyde (R06171, EC 4.1.2.48). Catalysed by threonine aldolase: GLY1.
- D-Arabitol <=> D-Ribulose. D-Arabitol + NAD+ <=> D-Ribulose + NADH + H+ (R07134, EC 1.1.1.250). Catalysed by D-arabinitol 2-dehydrogenase: ARDH (KLMA_10558).
- D-Sorbitol <=> L-Sorbose. D-Sorbitol + NADP+ <=> L-Sorbose + NADPH + H+ (R07346, EC 1.1.1.289). Catalysed by sorbose reductase: SOU2 (KLMA_10715), SOU1 (KLMA_10783).
- 1-(1-Alkenyl)-sn-glycero-3-phosphoethanolamine <=> O-1-Alk-1-enyl-2-acyl-sn-glycero-3-phosphoethanolamine. O-1-Alk-1-enyl-2-acyl-sn-glycero-3-phosphoethanolamine + H2O <=> 1-(1-Alkenyl)-sn-glycero-3-phosphoethanolamine + Carboxylate (R07379, EC 3.1.1.4). Catalysed by TAG lipase / steryl ester hydrolase / phospholipase A2 / LPA acyltransferase: TGL4.
- Links Long-chain acyl-CoA and CoA. Long-chain acyl-CoA + H2O <=> Long-chain fatty acid + CoA (R09450, EC 3.1.2.2). Catalysed by acyl-coenzyme A thioesterase 1/2/4: TES1.
- Phosphatidylinositol-3,4,5-trisphosphate <=> 1-Phosphatidyl-1D-myo-inositol 3,4-bisphosphate. Phosphatidylinositol-3,4,5-trisphosphate + H2O <=> 1-Phosphatidyl-1D-myo-inositol 3,4-bisphosphate + Orthophosphate (R09827, EC 3.1.3.36). Catalysed by synaptojanin: INP51, INP53.
- Linamarin <=> Acetone cyanohydrin. Linamarin + H2O <=> Acetone cyanohydrin + beta-D-Glucose (R10040, EC 3.2.1.21). Catalysed by beta-glucosidase: KLMA_30011.
- Very-long-chain (3R)-3-hydroxyacyl-CoA <=> Very-long-chain 3-oxoacyl-CoA. Very-long-chain (3R)-3-hydroxyacyl-CoA + NADP+ <=> Very-long-chain 3-oxoacyl-CoA + NADPH + H+ (R10826, EC 1.1.1.330). Catalysed by 17beta-estradiol 17-dehydrogenase / very-long-chain 3-oxoacyl-CoA reductase: KLMA_30357.
- Very-long-chain (3R)-3-hydroxyacyl-CoA <=> Very-long-chain trans-2,3-dehydroacyl-CoA. Very-long-chain (3R)-3-hydroxyacyl-CoA <=> Very-long-chain trans-2,3-dehydroacyl-CoA + H2O (R10827, EC 4.2.1.134). Catalysed by very-long-chain (3R)-3-hydroxyacyl-CoA dehydratase: PHS1 (KLMA_30158).
- L-Allothreonine <=> L-2-Amino-3-oxobutanoic acid. L-Allothreonine + NADP+ <=> L-2-Amino-3-oxobutanoic acid + NADPH + H+ (R10851, EC 1.1.1.381). Catalysed by 3-hydroxy acid dehydrogenase / malonic semialdehyde reductase: sdh.
- 1-Phosphatidyl-1D-myo-inositol 3,5-bisphosphate <=> 1-Phosphatidyl-1D-myo-inositol 5-phosphate. 1-Phosphatidyl-1D-myo-inositol 3,5-bisphosphate + H2O <=> 1-Phosphatidyl-1D-myo-inositol 5-phosphate + Orthophosphate (R10928, EC 3.1.3.95). Catalysed by myotubularin-related protein 6/7/8: YMR1 (KLMA_70102).
- (S)-2-Aminobutanoate <=> 2-Oxobutanoate. (S)-2-Aminobutanoate + 2-Oxoglutarate <=> 2-Oxobutanoate + L-Glutamate (R10991, EC 2.6.1.42). Catalysed by branched-chain amino acid aminotransferase: BAT1.
- (S)-2-Aminobutanoate <=> gamma-L-Glutamyl-L-2-aminobutyrate. ATP + L-Glutamate + (S)-2-Aminobutanoate <=> ADP + Orthophosphate + gamma-L-Glutamyl-L-2-aminobutyrate (R10993, EC 6.3.2.2). Catalysed by glutamate---cysteine ligase catalytic subunit: GSH1.
- gamma-L-Glutamyl-L-2-aminobutyrate <=> Ophthalmate. ATP + gamma-L-Glutamyl-L-2-aminobutyrate + Glycine <=> ADP + Orthophosphate + Ophthalmate (R10994, EC 6.3.2.3). Catalysed by glutathione synthase: GSH2.
- 1-Phosphatidyl-1D-myo-inositol 3,5-bisphosphate <=> 1-Phosphatidyl-1D-myo-inositol 3-phosphate. 1-Phosphatidyl-1D-myo-inositol 3,5-bisphosphate + H2O <=> 1-Phosphatidyl-1D-myo-inositol 3-phosphate + Orthophosphate (R12124, EC 3.1.3.-). Catalysed by phosphatidylinositol 3,5-bisphosphate 5-phosphatase: FIG4 (KLMA_20622).
- Polyprenol <=> Dolichol. Dolichol + NADP+ <=> Polyprenol + NADPH + H+ (R12299, EC 1.3.1.94). Catalysed by 3-oxo-5-alpha-steroid 4-dehydrogenase 3 / polyprenol reductase: DFG10.
- Dolichol <=> Dolichyl phosphate. CTP + Dolichol <=> CDP + Dolichyl phosphate (R01018, EC 2.7.1.108). Catalysed by dolichol kinase: SEC59 (KLMA_60419).
- Dolichal <=> ditrans,polycis-Polyprenal. Dolichal + NADP+ <=> ditrans,polycis-Polyprenal + NADPH + H+ (R13444, EC 1.3.1.94). Catalysed by 3-oxo-5-alpha-steroid 4-dehydrogenase 3 / polyprenol reductase: DFG10.
- C22972 <=> C22966 + Hexadecanoic acid. C22972 + H2O <=> C22966 + Hexadecanoic acid (R12687, EC 3.-.-.-). Catalysed by GPI inositol-deacylase: BST1.
- C22966 <=> C22967. C22966 + H2O <=> C22967 + Unsaturated fatty acid (R13395, EC 3.1.1.-). Catalysed by post-GPI attachment to proteins factor 3: PER1.
- Daidzin <=> Daidzein. Daidzin + H2O <=> Daidzein + beta-D-Glucose (R13051, EC 3.2.1.21). Catalysed by beta-glucosidase: KLMA_30011.
- beta-D-Fructose 2,6-bisphosphate <=> D-Fructose 6-phosphate. ATP + D-Fructose 6-phosphate <=> ADP + beta-D-Fructose 2,6-bisphosphate (R13202, EC 2.7.1.105). Catalysed by 6-phosphofructo-2-kinase: PFK27 (KLMA_70159), PFK26 (KLMA_80153).
- Acyl-[acyl-carrier protein] + Malonyl-[acyl-carrier protein] <=> 3-Oxoacyl-[acyl-carrier protein] + CO2 + Acyl-carrier protein (R02768, EC 2.3.1.179). Catalysed by 3-oxoacyl-[acyl-carrier-protein] synthase II: CEM1.

## Other genes on the map
- CRD48_mgp02: ATP synthase subunit 9 [K02128]
- COX3 (CRD48_mgp03): cytochrome c oxidase subunit 3 [K02262]
- ATP6 (CRD48_mgp04): ATP synthase subunit 6 [K02126]
- CRD48_mgp05: ATP synthase subunit 8 [K02125]
- aI5 (CRD48_mgp08): cox1-i1 protein [K02256; EC 7.1.1.9]
- COX1 (CRD48_mgp09): cytochrome c oxidase subunit 1 [K02256; EC 7.1.1.9]
- COB (CRD48_mgp10): cytochrome b [K00412]
- COX2 (CRD48_mgp11): cytochrome c oxidase subunit 2 [K02261]
- QCR7 (KLMA_10034): cytochrome b-c1 complex subunit 7 [K00417]
- KLMA_10227: ATP synthase subunit H [K02141]
- OLE1 (KLMA_10244): acyl-CoA desaturase 1 [K00507; EC 1.14.19.1]
- NDI1 (KLMA_10279): rotenone-insensitive NADH-ubiquinone oxidoreductase [K03885; EC 1.6.5.9]
- MNN11 (KLMA_10371): probable alpha-1,6-mannosyltransferase MNN11 [K05532; EC 2.4.1.-]
- QCR8 (KLMA_10390): cytochrome b-c1 complex subunit 8 [K00418]
- KLMA_10429: NADH dehydrogenase [K03885; EC 1.6.5.9]
- PMA1 (KLMA_10457): plasma membrane ATPase [K01535; EC 7.1.2.1]
- GPI16 (KLMA_10478): GPI transamidase component GPI16 [K05292]
- KLMA_10548
- ACP1 (KLMA_10629): acyl carrier protein [K03955]
- NDE1 (KLMA_10695): external NADH-ubiquinone oxidoreductase 1 [K03885; EC 1.6.5.9]
- ANP1 (KLMA_10707): mannan polymerase II complex ANP1 subunit [K05533; EC 2.4.1.-]
- VMA3 (KLMA_10717): v-type proton ATPase subunit C [K02155]
- RIP1 (KLMA_10723): cytochrome b-c1 complex subunit Rieske [K00411; EC 7.1.1.8]
- ATP4 (KLMA_10765): ATP synthase subunit 4 [K02127]
- MNT4 (KLMA_20011): probable alpha-1 [K05538; EC 2.4.1.-]
- TSL1 (KLMA_20074): trehalose synthase complex regulatory subunit TPS3 [K22337]
- VMA16 (KLMA_20085): v-type proton ATPase subunit c'' [K03661]
- KLMA_20212
- KLMA_20279: uncharacterized protein [K03372; EC 2.3.1.-]
- COX13 (KLMA_20299): cytochrome c oxidase subunit 6A [K02266]
- KLMA_20377
- KLMA_20392: delta(12) fatty acid desaturase [K10256; EC 1.14.19.6, 1.14.19.22]
- VMA7 (KLMA_20464): v-type proton ATPase subunit F [K02151]
- COX4 (KLMA_20491): cytochrome c oxidase subunit 4 [K02265]
- GAB1 (KLMA_20497): GPI transamidase component GAB1 [K05293]
- VMA2 (KLMA_20708): v-type proton ATPase subunit B [K02147]
- COX11 (KLMA_20798): uncharacterized protein [K02258]
- HOC1 (KLMA_30031): putative glycosyltransferase HOC1 [K05534; EC 2.4.1.-]
- KLMA_30182
- ATP16 (KLMA_30187): ATP synthase subunit delta [K02134]
- QCR9 (KLMA_30208): C reductase complex [K00419]
- KLMA_30226: cytochrome c oxidase copper chaperone [K02260]
- CYT1 (KLMA_30267): cytochrome c1 [K00413]
- CYCK (KLMA_30284): cytochrome c [K08738]
- ATP20 (KLMA_30306): ATP synthase subunit G [K02140]
- OLE1 (KLMA_30418): probable acyl-CoA desaturase [K00507; EC 1.14.19.1]
- VMA10 (KLMA_30420): v-type proton ATPase subunit G [K02152]
- atpH (KLMA_30431): ATP synthase subunit 5 [K02137]
- MNN10 (KLMA_30512): uncharacterized alpha-1 [K05531; EC 2.4.1.-]
- KLMA_30533
- VMA8 (KLMA_30660): v-type proton ATPase subunit D [K02149]
- COX12 (KLMA_40066): cytochrome c oxidase subunit 6B [K02267]
- GAA1 (KLMA_40137): GPI transamidase component GAA1 [K05289]
- COX6 (KLMA_40253): cytochrome c oxidase subunit 6 [K02264]
- VPH1 (KLMA_40417): v-type proton ATPase subunit A [K02154]
- VMA6 (KLMA_40440): v-type proton ATPase subunit D [K02146]
- COX9 (KLMA_40467): cytochrome c oxidase subunit 7A [K02269]
- COX8 (KLMA_40468): cytochrome c oxidase polypeptide VIII [K02272]
- QCR2 (KLMA_40479): cytochrome b-c1 complex subunit 2 [K00415]
- KLMA_40511: ATP synthase subunit J [K02142]
- GPI17 (KLMA_40599): GPI transamidase component GPI17 [K05291]
- KLMA_40623: delta(12) fatty acid desaturase [K23006; EC 1.14.19.-]
- KLMA_40624
- VMA4 (KLMA_50109): v-type proton ATPase subunit E [K02150]
- KLMA_50135: ATP synthase subunit H [K02141]
- KLMA_50193: putative 6-phosphofructo-2-kinase/fructose-2 [K19030; EC 2.7.1.105, 3.1.3.46]
- ATP3 (KLMA_50237): ATP synthase subunit gamma [K02136]
- FBP26 (KLMA_50258): fructose-2 [K19029; EC 2.7.1.105, 3.1.3.46]
- TIM11 (KLMA_50351): ATP synthase subunit E [K01549]
- QCR6 (KLMA_50475): cytochrome b-c1 complex subunit 6 [K00416]
- KLMA_50570
- GPI8 (KLMA_60108): GPI-anchor transamidase [K05290]
- MNN2 (KLMA_60134): protein TTP1 [K05535; EC 2.4.1.-]
- KLMA_60137: ATP synthase subunit K [K02143]
- ATP7 (KLMA_60151): ATP synthase subunit D [K02138]
- VMA5 (KLMA_60175): v-type proton ATPase subunit C [K02148]
- STV1 (KLMA_60192): v-type proton ATPase subunit A [K02154]
- MNN2 (KLMA_60272): protein TTP1 [K05535; EC 2.4.1.-]
- GUP1 (KLMA_60361): glycerol uptake protein 1 [K25162]
- ATP2 (KLMA_60435): ATP synthase subunit beta [K02133; EC 7.1.2.2]
- VMA1 (KLMA_60497): v-type proton ATPase catalytic subunit A [K02145; EC 7.1.2.2]
- COR1 (KLMA_70095): cytochrome b-c1 complex subunit 1 [K00414]
- VMA13 (KLMA_70122): v-type proton ATPase subunit H [K02144]
- ATP1 (KLMA_70140): ATP synthase subunit alpha [K02132]
- VMA11 (KLMA_70216): v-type proton ATPase 16 kDa proteolipid subunit 2 [K02155]
- MNN5 (KLMA_70241): alpha-1 2-mannosyltransferase [K05536; EC 2.4.1.-]
- KLMA_70303: probable 6-phosphofructo-2-kinase/fructose-2 [K19028; EC 2.7.1.105, 3.1.3.46]
- MNN9 (KLMA_70378): mannan polymerase complexes subunit MNN9 [K05529; EC 2.4.1.232]
- KLMA_80022: ATP synthase subunit epsilon [K02135]
- VAN1 (KLMA_80049): mannan polymerase I complex VAN1 subunit [K05530; EC 2.4.1.-]
- MNN1 (KLMA_80062): alpha-1,3-mannosyltransferase [K05538; EC 2.4.1.-]
- MNN1 (KLMA_80063): alpha-1,3-mannosyltransferase [K05538; EC 2.4.1.-]
- MNN1 (KLMA_80064): alpha-1,3-mannosyltransferase [K05538; EC 2.4.1.-]
- KLMA_80086: uncharacterized protein [K02143]
- COX5A (KLMA_80159): cytochrome c oxidase polypeptide 5A [K02263]
- COX7 (KLMA_80322): cytochrome c oxidase subunit 7 [K02269]

The pathway described above: Metabolic pathways - Kluyveromyces marxianus
KEGG pathway kmx01100

## Modules complete in this genome
- Valine/isoleucine biosynthesis, pyruvate => valine / 2-oxobutanoate => isoleucine (M00019)
- Serine biosynthesis, glycerate-3P => serine (M00020)
- Shikimate pathway, phosphoenolpyruvate + erythrose-4P => chorismate (M00022)
- Tryptophan biosynthesis, chorismate => tryptophan (M00023)
- Phenylalanine biosynthesis, chorismate => phenylpyruvate => phenylalanine (M00024)
- Tyrosine biosynthesis, chorismate => HPP => tyrosine (M00025)
- GABA (gamma-Aminobutyrate) shunt (M00027)
- C10-C20 isoprenoid biosynthesis, non-plant eukaryotes (M00367)
- Histidine biosynthesis, PRPP => histidine (M00026)
- Ornithine biosynthesis, glutamate => ornithine (M00028)
- Lysine biosynthesis, AAA pathway, 2-oxoglutarate => 2-aminoadipate => lysine (M00030)
- Ubiquinone biosynthesis, eukaryotes, 4-hydroxybenzoate + polyprenyl-PP => ubiquinone (M00128)
- De novo purine biosynthesis, PRPP + glutamine => IMP (M00048)
- Adenine ribonucleotide biosynthesis, IMP => ADP,ATP (M00049)
- Guanine ribonucleotide biosynthesis, IMP => GDP,GTP (M00050)
- De novo pyrimidine biosynthesis, glutamine (+ PRPP) => UMP (M00051)
- Pyrimidine ribonucleotide biosynthesis, UMP => UDP/UTP,CDP/CTP (M00052)
- Polyamine biosynthesis, arginine => ornithine => putrescine (M00134)
- Deoxyribonucleotide biosynthesis, ADP/GDP/CDP/UDP => dATP/dGTP/dCTP/dUTP (M00053)
- Methionine salvage pathway (M00034)
- beta-Oxidation, acyl-CoA synthesis (M00086)
- C1-unit interconversion, eukaryotes (M00141)
- N-glycan precursor biosynthesis (M00055)
- Cysteine biosynthesis, homocysteine + serine => cysteine (M00338)
- Succinate dehydrogenase (ubiquinone) (M00148)
- Citrate cycle, first carbon oxidation, oxaloacetate => 2-oxoglutarate (M00010)
- Citrate cycle, second carbon oxidation, 2-oxoglutarate => oxaloacetate (M00011)
- Glyoxylate cycle (M00012)
- Glycolysis, core module involving three-carbon compounds (M00002)
- Gluconeogenesis, oxaloacetate => fructose-6P (M00003)
- Pentose phosphate pathway (Pentose phosphate cycle) (M00004)
- PRPP biosynthesis, ribose-5P => PRPP (M00005)
- Lysine biosynthesis, 2-oxoglutarate => 2-oxoadipate (M00433)
- Pentose phosphate pathway, oxidative phase, glucose-6P => ribulose-5P (M00006)
- Glycolysis (Embden-Meyerhof pathway), glucose => pyruvate (M00001)
- Fatty acid elongation in endoplasmic reticulum (M00415)
- Pentose phosphate pathway, non-oxidative phase, fructose-6P => ribose-5P (M00007)
- Citrate cycle (TCA cycle, Krebs cycle) (M00009)
- Ergocalciferol biosynthesis, FPP => ergosterol/ergocalciferol (M00102)
- Proline biosynthesis, glutamate => proline (M00015)
- Methionine biosynthesis, aspartate => homoserine => methionine (M00017)
- Threonine biosynthesis, aspartate => homoserine => threonine (M00018)
- Coenzyme A biosynthesis, pantothenate => CoA (M00120)
- C5 isoprenoid biosynthesis, mevalonate pathway (M00095)
- Acylglycerol degradation (M00098)
- Sphingosine degradation (M00100)
- Assimilatory sulfate reduction, sulfate => H2S (M00176)
- Cytochrome bc1 complex respiratory unit (M00151)
- UDP-Glc biosynthesis, Glc => UDP-Glc (M00549)
- Glycine cleavage system (M00621)
- Galactose degradation, Leloir pathway, galactose => alpha-D-glucose-1P (M00632)
- UDP-Gal biosynthesis, Gal => UDP-Gal (M00554)
- N-glycosylation by oligosaccharyltransferase (M00072)
- N-glycan precursor trimming (M00073)
- N-glycan biosynthesis, high-mannose type (M00074)
- Isoleucine biosynthesis, threonine => 2-oxobutanoate => isoleucine (M00570)
- Leucine biosynthesis, 2-oxoisovalerate => 2-oxoisocaproate (M00432)
- Fatty acid biosynthesis, initiation (M00082)
- Fatty acid biosynthesis, elongation (M00083)
- Pyruvate oxidation, pyruvate => acetyl-CoA (M00307)
- Phosphatidylcholine (PC) biosynthesis, choline => PC (M00090)
- Phosphatidylcholine (PC) biosynthesis, PE => PC (M00091)
- Phosphatidylethanolamine (PE) biosynthesis, PA => PS => PE (M00093)
- Ceramide biosynthesis (M00094)
- Heme biosynthesis, animals and fungi, glycine => heme (M00868)
- Arginine biosynthesis, ornithine => arginine (M00844)
- Glycogen degradation, glycogen => glucose-6P (M00855)
- Glycogen biosynthesis, glucose-1P => glycogen/starch (M00854)
- Lipoic acid biosynthesis, eukaryotes, octanoyl-ACP => dihydrolipoyl-H (M00882)
- Lipoic acid biosynthesis, octanoyl-CoA => dihydrolipoyl-E2 (M00884)
- UDP-GlcNAc biosynthesis, eukaryotes, Fru-6P => UDP-GlcNAc (M00892)
- Pyrimidine deoxyribonucleotide biosynthesis, UDP => dTTP (M00938)
- Proline degradation, proline => glutamate (M00970)
- Proline metabolism (M00972)
- Riboflavin biosynthesis, fungi, GTP => riboflavin/FMN/FAD (M00911)
- Pantothenate biosynthesis, 2-oxoisovalerate/spermine => pantothenate (M00913)
- Pyridoxal phosphate biosynthesis, R5P + glyceraldehyde-3P + glutamine => pyridoxal-P (M00916)
- Thiamine biosynthesis, pyridoxal-5P => TMP/thiamine/TPP (M00898)
- GDP-Man biosynthesis, Man => GDP-Man (M01015)
- GDP-Man biosynthesis, Fru-6P => GDP-Man (M01000)

## Related pathways
- Glycolysis / Gluconeogenesis; Citrate cycle (TCA cycle); Pentose phosphate pathway; Pentose and glucuronate interconversions; Fructose and mannose metabolism; Galactose metabolism; Ascorbate and aldarate metabolism; Fatty acid biosynthesis; Fatty acid elongation; Fatty acid degradation; Steroid biosynthesis; Ubiquinone and other terpenoid-quinone biosynthesis; Oxidative phosphorylation; Arginine biosynthesis; Purine metabolism; Pyrimidine metabolism; Alanine, aspartate and glutamate metabolism; Glycine, serine and threonine metabolism; Monobactam biosynthesis; Cysteine and methionine metabolism; Valine, leucine and isoleucine degradation; Valine, leucine and isoleucine biosynthesis; Lysine biosynthesis; Lysine degradation; Penicillin and cephalosporin biosynthesis; Arginine and proline metabolism; Carbapenem biosynthesis; Histidine metabolism; Tyrosine metabolism; Phenylalanine metabolism; Tryptophan metabolism; Phenylalanine, tyrosine and tryptophan biosynthesis; beta-Alanine metabolism; Taurine and hypotaurine metabolism; Phosphonate and phosphinate metabolism; Selenocompound metabolism; Cyanoamino acid metabolism; D-Amino acid metabolism; Glutathione metabolism; Starch and sucrose metabolism; N-Glycan biosynthesis; Other glycan degradation; Various types of N-glycan biosynthesis; Other types of O-glycan biosynthesis; Mannose type O-glycan biosynthesis; Amino sugar and nucleotide sugar metabolism; Glycerolipid metabolism; Inositol phosphate metabolism; Glycosylphosphatidylinositol (GPI)-anchor biosynthesis; Glycerophospholipid metabolism; Ether lipid metabolism; Arachidonic acid metabolism; alpha-Linolenic acid metabolism; Sphingolipid metabolism; Glycosphingolipid biosynthesis - ganglio series; Pyruvate metabolism; Glyoxylate and dicarboxylate metabolism; Propanoate metabolism; Butanoate metabolism; C5-Branched dibasic acid metabolism; One carbon pool by folate; Methane metabolism; Carbon fixation by Calvin cycle; Thiamine metabolism; Riboflavin metabolism; Vitamin B6 metabolism; Nicotinate and nicotinamide metabolism; Pantothenate and CoA biosynthesis; Biotin metabolism; Lipoic acid metabolism; Folate biosynthesis; Atrazine degradation; Porphyrin metabolism; Terpenoid backbone biosynthesis; Sesquiterpenoid and triterpenoid biosynthesis; Nitrogen metabolism; Sulfur metabolism; Biosynthesis of various plant secondary metabolites; Biosynthesis of unsaturated fatty acids
